Metabolic pathways - Pelagovum pacificum (part 7 of 8)
KEGG pathway ppaf01100
Organism: Pelagovum pacificum (Prokaryotes > Bacteria > Alphaproteobacteria > Pelagovum)
Derived from the reference map by orthology, which does not show that the pathway is active here.

Further reactions:
- 3D-3,5/4-Trihydroxycyclohexane-1,2-dione <=> 5-Deoxy-D-glucuronate. 3D-3,5/4-Trihydroxycyclohexane-1,2-dione + H2O <=> 5-Deoxy-D-glucuronate (R08603, EC 3.7.1.22). Catalysed by 3D-(3,5/4)-trihydroxycyclohexane-1,2-dione acylhydrolase (decyclizing): iolD (I8N54_10675).
- 5-Deoxy-D-glucuronate <=> 2-Deoxy-5-keto-D-gluconic acid (R08503, EC 5.3.1.30). Catalysed by 5-deoxy-glucuronate isomerase: iolB (I8N54_10660).
- Menaquinone <=> Menaquinol. Menaquinone + H+ + NADH <=> Menaquinol + NAD+ (R02964, EC 1.6.5.2). Catalysed by NAD(P)H dehydrogenase (quinone): I8N54_03930; NAD(P)H dehydrogenase (quinone): I8N54_08745.
- 4-Hydroxybenzoate <=> 3,4-Dihydroxybenzoate. 4-Hydroxybenzoate + Oxygen + NADPH + H+ <=> 3,4-Dihydroxybenzoate + NADP+ + H2O (R01298, EC 1.14.13.2). Catalysed by p-hydroxybenzoate 3-monooxygenase: pobA (I8N54_12815).
- 2-Polyprenyl-6-methoxyphenol <=> 2-Polyprenyl-6-methoxy-1,4-benzoquinone. 2-Polyprenyl-6-methoxyphenol + Oxygen <=> 2-Polyprenyl-6-methoxy-1,4-benzoquinone + H2O (R08773, EC 1.14.13.-). Catalysed by 2-octaprenyl-6-methoxyphenol hydroxylase: I8N54_00510, I8N54_14850.
- 2-Polyprenyl-6-methoxy-1,4-benzoquinone <=> 2-Polyprenyl-3-methyl-6-methoxy-1,4-benzoquinone. 2-Polyprenyl-6-methoxy-1,4-benzoquinone + S-Adenosyl-L-methionine <=> 2-Polyprenyl-3-methyl-6-methoxy-1,4-benzoquinone + S-Adenosyl-L-homocysteine (R08774). Catalysed by demethylmenaquinone methyltransferase / 2-methoxy-6-polyprenyl-1,4-benzoquinol methylase: ubiE.
- Links Ubiquinol and Ubiquinone. 2 Ubiquinol + Oxygen + 4 H+ <=> 2 Ubiquinone + 2 H2O + 4 H+ (R11325, EC 7.1.1.7). Catalysed by cytochrome bd ubiquinol oxidase subunit I: I8N54_05920; cytochrome bd ubiquinol oxidase subunit II: cydB (I8N54_05925).
- meso-2,6-Diaminoheptanedioate <=> UDP-N-acetylmuramoyl-L-alanyl-gamma-D-glutamyl-meso-2,6-diaminopimelate. ATP + UDP-N-acetylmuramoyl-L-alanyl-D-glutamate + meso-2,6-Diaminoheptanedioate <=> ADP + Orthophosphate + UDP-N-acetylmuramoyl-L-alanyl-gamma-D-glutamyl-meso-2,6-diaminopimelate (R02788, EC 6.3.2.13). Catalysed by UDP-N-acetylmuramoyl-L-alanyl-D-glutamate--2,6-diaminopimelate ligase: I8N54_06150.
- UDP-N-acetylmuramoyl-L-alanyl-gamma-D-glutamyl-meso-2,6-diaminopimelate <=> UDP-N-acetylmuramoyl-L-alanyl-D-glutamyl-6-carboxy-L-lysyl-D-alanyl-D-alanine. ATP + UDP-N-acetylmuramoyl-L-alanyl-gamma-D-glutamyl-meso-2,6-diaminopimelate + D-Alanyl-D-alanine <=> ADP + Orthophosphate + UDP-N-acetylmuramoyl-L-alanyl-D-glutamyl-6-carboxy-L-lysyl-D-alanyl-D-alanine (R04617, EC 6.3.2.10). Catalysed by UDP-N-acetylmuramoyl-tripeptide--D-alanyl-D-alanine ligase: murF (I8N54_06155).
- UDP-N-acetylmuramoyl-L-alanyl-D-glutamyl-6-carboxy-L-lysyl-D-alanyl-D-alanine <=> Undecaprenyl-diphospho-N-acetylmuramoyl-L-alanyl-D-glutamyl-meso-2,6-diaminopimeloyl-D-alanyl-D-alanine. UDP-N-acetylmuramoyl-L-alanyl-D-glutamyl-6-carboxy-L-lysyl-D-alanyl-D-alanine + di-trans,poly-cis-Undecaprenyl phosphate <=> UMP + Undecaprenyl-diphospho-N-acetylmuramoyl-L-alanyl-D-glutamyl-meso-2,6-diaminopimeloyl-D-alanyl-D-alanine (R05630, EC 2.7.8.13). Catalysed by phospho-N-acetylmuramoyl-pentapeptide-transferase: I8N54_06160.
- Undecaprenyl-diphospho-N-acetylmuramoyl-L-alanyl-D-glutamyl-meso-2,6-diaminopimeloyl-D-alanyl-D-alanine <=> Undecaprenyl-diphospho-N-acetylmuramoyl-(N-acetylglucosamine)-L-alanyl-D-glutamyl-meso-2,6-diaminopimeloyl-D-alanyl-D-alanine. Undecaprenyl-diphospho-N-acetylmuramoyl-L-alanyl-D-glutamyl-meso-2,6-diaminopimeloyl-D-alanyl-D-alanine + UDP-N-acetyl-alpha-D-glucosamine <=> Undecaprenyl-diphospho-N-acetylmuramoyl-(N-acetylglucosamine)-L-alanyl-D-glutamyl-meso-2,6-diaminopimeloyl-D-alanyl-D-alanine + UDP (R05032, EC 2.4.1.227). Catalysed by UDP-N-acetylglucosamine--N-acetylmuramyl-(pentapeptide) pyrophosphoryl-undecaprenol N-acetylglucosamine transferase: I8N54_13710.
- UDP-glucose <=> D-Glucose 1-phosphate. UDP-glucose + H2O <=> UMP + D-Glucose 1-phosphate (R00287, EC 3.6.1.9). Catalysed by nucleoside triphosphate diphosphatase: mazG.
- Sucrose <=> D-Glucose + D-Fructose. Sucrose + H2O <=> D-Fructose + D-Glucose (R00801, EC 3.2.1.10, 3.2.1.20). Catalysed by oligo-1,6-glucosidase: I8N54_04690; alpha-glucosidase: I8N54_09855, I8N54_15505.
- UDP-glucose <=> alpha,alpha'-Trehalose 6-phosphate. UDP-glucose + alpha-D-Glucose 6-phosphate <=> UDP + alpha,alpha'-Trehalose 6-phosphate (R02737, EC 2.4.1.15). Catalysed by trehalose 6-phosphate synthase: I8N54_13855.
- alpha,alpha'-Trehalose 6-phosphate <=> alpha,alpha-Trehalose. alpha,alpha'-Trehalose 6-phosphate + H2O <=> alpha,alpha-Trehalose + Orthophosphate (R02778, EC 3.1.3.12). Catalysed by trehalose 6-phosphate phosphatase: otsB (I8N54_13860).
- Cellobiose <=> D-Glucose. Cellobiose + H2O <=> 2 D-Glucose (R00306, EC 3.2.1.21). Catalysed by beta-glucosidase: I8N54_00270; beta-glucosidase: I8N54_09880.
- Cellodextrin <=> Cellobiose. Cellodextrin + (n-2) H2O <=> (n-2) D-Glucose + Cellobiose (R02887, EC 3.2.1.21). Catalysed by beta-glucosidase: I8N54_00270; beta-glucosidase: I8N54_09880.
- beta-D-Glucoside <=> D-Glucose. beta-D-Glucoside + H2O <=> D-Glucose + ROH (R03527, EC 3.2.1.21). Catalysed by beta-glucosidase: I8N54_00270; beta-glucosidase: I8N54_09880.
- D-Glucuronolactone <=> D-Glucarate. D-Glucuronolactone + NAD+ + 2 H2O <=> D-Glucarate + NADH + H+ (R02957, EC 1.2.1.3). Catalysed by aldehyde dehydrogenase (NAD+): I8N54_15535.
- D-Glucarate <=> 5-Dehydro-4-deoxy-D-glucarate. D-Glucarate <=> 5-Dehydro-4-deoxy-D-glucarate + H2O (R02752, EC 4.2.1.40). Catalysed by glucarate dehydratase: I8N54_03370.
- D-Glucarate <=> 2-Dehydro-3-deoxy-D-glucarate. D-Glucarate <=> 2-Dehydro-3-deoxy-D-glucarate + H2O (R08056, EC 4.2.1.40). Catalysed by glucarate dehydratase: I8N54_03370.
- 2-Dehydro-3-deoxy-L-arabinonate <=> 2,5-Dioxopentanoate. 2-Dehydro-3-deoxy-L-arabinonate <=> 2,5-Dioxopentanoate + H2O (R02278, EC 4.2.1.43). Catalysed by 2-keto-3-deoxy-L-arabinonate dehydratase: I8N54_02195.
- L-Arabinonate <=> 2-Dehydro-3-deoxy-L-arabinonate. L-Arabinonate <=> 2-Dehydro-3-deoxy-L-arabinonate + H2O (R02522, EC 4.2.1.25). Catalysed by L-arabonate dehydrase: I8N54_02185.
- O-Succinyl-L-homoserine <=> L-Homocysteine. O-Succinyl-L-homoserine + Hydrogen sulfide <=> L-Homocysteine + Succinate (R01288, EC 2.5.1.-). Catalysed by O-succinylhomoserine sulfhydrylase: metZ (I8N54_03810).
- Indole-3-acetaldehyde <=> Indole-3-acetate. Indole-3-acetaldehyde + NAD+ + H2O <=> Indole-3-acetate + NADH + H+ (R02678, EC 1.2.1.3). Catalysed by aldehyde dehydrogenase (NAD+): I8N54_15535.
- (Indol-3-yl)acetamide <=> Indole-3-acetate. (Indol-3-yl)acetamide + H2O <=> Indole-3-acetate + Ammonia (R03096, EC 3.5.1.4). Catalysed by amidase: I8N54_02165.
- 3-Hydroxyanthranilate <=> Cinnavalininate. 2 3-Hydroxyanthranilate + 4 Oxygen <=> Cinnavalininate + 2 Superoxide + 2 Hydrogen peroxide + 2 H+ (R02670, EC 1.11.1.6). Catalysed by catalase: I8N54_09765.
- Nicotinate D-ribonucleotide <=> Nicotinate. Nicotinate D-ribonucleotide + Diphosphate + ADP + Orthophosphate <=> Nicotinate + 5-Phospho-alpha-D-ribose 1-diphosphate + ATP + H2O + H+ (R01724, EC 6.3.4.21). Catalysed by nicotinate phosphoribosyltransferase: pncB (I8N54_19480).
- Nicotinate <=> Nicotinamide. Nicotinamide + H2O <=> Nicotinate + Ammonia (R01268, EC 3.5.1.19). Catalysed by nicotinamidase/pyrazinamidase: pncA (I8N54_19450).
- Nicotinate D-ribonucleotide <=> Deamino-NAD+. Deamino-NAD+ + H2O <=> AMP + Nicotinate D-ribonucleotide (R03004, EC 3.6.1.22, 3.6.1.9). Catalysed by NAD+ diphosphatase: nudC (I8N54_17195); nucleoside triphosphate diphosphatase: mazG.
- Nicotinate D-ribonucleotide <=> Nicotinate D-ribonucleoside. Nicotinate D-ribonucleotide + H2O <=> Nicotinate D-ribonucleoside + Orthophosphate (R03346, EC 3.1.3.5). Catalysed by 5'/3'-nucleotidase: surE; 5'-nucleotidase / UDP-sugar diphosphatase: I8N54_03660.
- Nicotinate D-ribonucleoside <=> Nicotinate. Nicotinate D-ribonucleoside + Orthophosphate <=> Nicotinate + alpha-D-Ribose 1-phosphate + H+ (R02295, EC 2.4.2.1). Catalysed by purine-nucleoside phosphorylase: I8N54_16780; purine-nucleoside phosphorylase: deoD.
- NAD+ <=> NADP+. ATP + NAD+ <=> ADP + NADP+ (R00104, EC 2.7.1.23). Catalysed by NAD+ kinase: I8N54_01620.
- NAD+ <=> NADP+. NADPH + NAD+ <=> NADP+ + NADH (R00112, EC 1.6.1.1). Catalysed by NAD(P) transhydrogenase: sthA (I8N54_19195).
- NAD+ <=> Nicotinamide. NAD+ + Histone N6-acetyl-L-lysine + H2O <=> Nicotinamide + Histone-L-lysine + O-Acetyl-ADP-ribose + H+ (R10633, EC 2.3.1.286). Catalysed by NAD-dependent protein deacetylase/lipoamidase: I8N54_14880.
- NAD+ <=> Nicotinamide. NAD+ + Protein N6-acetyl-L-lysine + H2O <=> Nicotinamide + Protein lysine + O-Acetyl-ADP-ribose + H+ (R10634, EC 2.3.1.286). Catalysed by NAD-dependent protein deacetylase/lipoamidase: I8N54_14880.
- NAD+ <=> NADP+. NADPH + NAD+ + H+ <=> NADP+ + NADH + H+ (R13176, EC 7.1.1.1). Catalysed by proton-translocating NAD(P)+ transhydrogenase subunit alpha: I8N54_05295; proton-translocating NAD(P)+ transhydrogenase subunit beta: pntB (I8N54_05305).
- dGDP <=> dGTP. dGTP + Pyruvate <=> dGDP + Phosphoenolpyruvate (R01858, EC 2.7.1.40). Catalysed by pyruvate kinase: pyk.
- dGDP <=> dGMP. ATP + dGMP <=> ADP + dGDP (R02090, EC 2.7.4.8). Catalysed by guanylate kinase: gmk.
- dCDP <=> dCMP. ATP + dCMP <=> ADP + dCDP (R01665, EC 2.7.4.25). Catalysed by CMP/dCMP kinase: I8N54_16280.
- 2-(alpha-D-Mannosyl)-3-phosphoglycerate <=> 2-O-(alpha-D-Mannosyl)-D-glycerate. 2-(alpha-D-Mannosyl)-3-phosphoglycerate + H2O <=> 2-O-(alpha-D-Mannosyl)-D-glycerate + Orthophosphate (R05790, EC 3.1.3.70). Catalysed by mannosyl-3-phosphoglycerate phosphatase: I8N54_04735.
- L-Alanine <=> D-Alanine (R00401, EC 5.1.1.1). Catalysed by alanine racemase: alr (I8N54_05840).
- 2,3-Dihydroxytoluene <=> 2-Hydroxy-6-keto-2,4-heptadienoate. 2,3-Dihydroxytoluene + Oxygen <=> 2-Hydroxy-6-keto-2,4-heptadienoate (R04089, EC 1.13.11.2). Catalysed by catechol 2,3-dioxygenase: I8N54_16340.
- Formate <=> CO2. Formate + NAD+ <=> H+ + CO2 + NADH (R00519, EC 1.17.1.9). Catalysed by formate dehydrogenase major subunit: fdhF (I8N54_00790); formate dehydrogenase beta subunit: I8N54_03770.
- 4-Guanidinobutanamide <=> 4-Guanidinobutanoate. 4-Guanidinobutanamide + H2O <=> 4-Guanidinobutanoate + Ammonia (R03180, EC 3.5.1.4). Catalysed by amidase: I8N54_02165.
- D-Arginine <=> 5-Guanidino-2-oxopentanoate. D-Arginine + 2-Oxo acid <=> 5-Guanidino-2-oxopentanoate + D-Amino acid (R02924, EC 2.6.1.21). Catalysed by D-alanine transaminase: I8N54_17375.
- L-Arginine <=> 5-Guanidino-2-oxopentanoate. L-Arginine + Pyruvate <=> 5-Guanidino-2-oxopentanoate + L-Alanine (R08197, EC 2.6.1.84). Catalysed by arginine:pyruvate transaminase: I8N54_08275.
- Indole <=> L-Tryptophan. L-Serine + Indole <=> L-Tryptophan + H2O (R00674, EC 4.2.1.20). Catalysed by tryptophan synthase alpha chain: I8N54_02660; tryptophan synthase beta chain: trpB.
- Pyridoxal phosphate <=> Pyridoxamine phosphate. Pyridoxamine phosphate + H2O + Oxygen <=> Pyridoxal phosphate + Ammonia + Hydrogen peroxide (R00277, EC 1.4.3.5). Catalysed by pyridoxamine 5'-phosphate oxidase: pdxH, I8N54_19590.
- D-Glucono-1,5-lactone <=> D-Glucose. D-Glucose + Ubiquinone <=> D-Glucono-1,5-lactone + Ubiquinol (R06620, EC 1.1.5.2). Catalysed by quinoprotein glucose dehydrogenase: I8N54_14035.
- D-Gluconic acid <=> 6-Phospho-D-gluconate. ATP + D-Gluconic acid <=> ADP + 6-Phospho-D-gluconate (R01737, EC 2.7.1.12). Catalysed by gluconokinase: I8N54_18070.
- 2-Dehydro-3-deoxy-D-gluconate <=> (4S)-4,6-Dihydroxy-2,5-dioxohexanoate. 2-Dehydro-3-deoxy-D-gluconate + NAD+ <=> (4S)-4,6-Dihydroxy-2,5-dioxohexanoate + NADH + H+ (R01542, EC 1.1.1.127). Catalysed by 2-dehydro-3-deoxy-D-gluconate 5-dehydrogenase: kduD (I8N54_02115).
- O-Phospho-L-serine <=> L-Cysteine. O-Phospho-L-serine + Hydrogen sulfide <=> L-Cysteine + Orthophosphate (R07274, EC 2.5.1.47). Catalysed by cysteine synthase: cysK, I8N54_11910.
- Thymine <=> Thymidine. Thymidine + Orthophosphate <=> Thymine + 2-Deoxy-D-ribose 1-phosphate (R01570, EC 2.4.2.4). Catalysed by thymidine phosphorylase: I8N54_01675.
- Thymidine <=> dTMP. ATP + Thymidine <=> ADP + dTMP (R01567, EC 2.7.1.21). Catalysed by thymidine kinase: I8N54_04045.
- dTTP <=> dTMP. dTTP + H2O <=> dTMP + Diphosphate (R11323, EC 3.6.1.9, 3.6.1.-). Catalysed by nucleoside triphosphate diphosphatase: mazG; nucleoside triphosphate pyrophosphatase: maf.
- Thymidine <=> dTMP. dTMP + H2O <=> Thymidine + Orthophosphate (R01569, EC 3.1.3.5, 3.1.3.89). Catalysed by 5'/3'-nucleotidase: surE; 5'-nucleotidase: I8N54_18575; 5'-nucleotidase / UDP-sugar diphosphatase: I8N54_03660.
- 3-Hydroxypimeloyl-CoA <=> 3-Oxopimeloyl-CoA. 3-Hydroxypimeloyl-CoA + NAD+ <=> 3-Oxopimeloyl-CoA + NADH + H+ (R05305, EC 1.1.1.35). Catalysed by 3-hydroxyacyl-CoA dehydrogenase / enoyl-CoA hydratase / 3-hydroxybutyryl-CoA epimerase: I8N54_01775, I8N54_06900; 3-hydroxyacyl-CoA dehydrogenase: I8N54_05665.
- Biotin <=> Biotinyl-5'-AMP. ATP + Biotin <=> Diphosphate + Biotinyl-5'-AMP (R01074, EC 6.3.4.15). Catalysed by BirA family transcriptional regulator, biotin operon repressor / biotin---[acetyl-CoA-carboxylase] ligase: I8N54_06410.
- Biotinyl-5'-AMP <=> Holo-[carboxylase]. Biotinyl-5'-AMP + Apo-[carboxylase] <=> AMP + Holo-[carboxylase] (R05145, EC 6.3.4.15). Catalysed by BirA family transcriptional regulator, biotin operon repressor / biotin---[acetyl-CoA-carboxylase] ligase: I8N54_06410.
- (S)-Ureidoglycolate <=> Urea. (S)-Ureidoglycolate <=> Glyoxylate + Urea (R00776, EC 4.3.2.3). Catalysed by ureidoglycolate lyase: I8N54_15330.
- Urea <=> HCO3-. Urea + 2 H2O <=> HCO3- + 2 Ammonia (R13420, EC 3.5.1.5). Catalysed by urease subunit alpha: ureC (I8N54_15790); urease subunit gamma: I8N54_15760.
- HCO3- <=> CO2. HCO3- + H+ <=> CO2 + H2O (R10092, EC 4.2.1.1). Catalysed by carbonic anhydrase: I8N54_19705; carbonic anhydrase: I8N54_09390.
- Maltose <=> D-Glucose. Maltose + H2O <=> 2 D-Glucose (R00028, EC 3.2.1.20). Catalysed by alpha-glucosidase: I8N54_09855, I8N54_15505.
- S-Adenosyl-L-homocysteine <=> S-Inosyl-L-homocysteine. S-Adenosyl-L-homocysteine + H2O <=> S-Inosyl-L-homocysteine + Ammonia (R00193, EC 3.5.4.28). Catalysed by 5-methylthioadenosine/S-adenosylhomocysteine deaminase: I8N54_06450.
- 4a-Hydroxytetrahydrobiopterin <=> Dihydrobiopterin. 4a-Hydroxytetrahydrobiopterin <=> Dihydrobiopterin + H2O (R04734, EC 4.2.1.96). Catalysed by 4a-hydroxytetrahydrobiopterin dehydratase: I8N54_17815.
- L-Ornithine <=> L-Proline. L-Ornithine <=> L-Proline + Ammonia (R00671, EC 4.3.1.12). Catalysed by ornithine cyclodeaminase: I8N54_12890.
- Naringenin <=> Naringenin 7-O-beta-D-glucoside. Naringenin 7-O-beta-D-glucoside + H2O <=> Naringenin + beta-D-Glucose (R13081, EC 3.2.1.21). Catalysed by beta-glucosidase: I8N54_00270; beta-glucosidase: I8N54_09880.
- (S)-4-Hydroxymandelonitrile <=> Dhurrin. Dhurrin + H2O <=> (S)-4-Hydroxymandelonitrile + beta-D-Glucose (R10035, EC 3.2.1.21). Catalysed by beta-glucosidase: I8N54_00270; beta-glucosidase: I8N54_09880.
- Galactosylceramide <=> Sulfatide. Sulfatide + H2O <=> Galactosylceramide + Sulfate (R04856, EC 3.1.6.1). Catalysed by arylsulfatase: I8N54_04630.
- S-(Hydroxymethyl)glutathione <=> S-Formylglutathione. S-(Hydroxymethyl)glutathione + NAD+ <=> S-Formylglutathione + NADH + H+ (R06983, EC 1.1.1.284). Catalysed by S-(hydroxymethyl)glutathione dehydrogenase / alcohol dehydrogenase: I8N54_19670.
- S-Formylglutathione <=> Formate. S-Formylglutathione + H2O <=> Formate + Glutathione (R00527, EC 3.1.2.12). Catalysed by S-formylglutathione hydrolase: fghA (I8N54_18160).
- N-Methyl-L-glutamate <=> Formaldehyde. N-Methyl-L-glutamate + Acceptor + H2O <=> L-Glutamate + Formaldehyde + Reduced acceptor (R00609, EC 1.5.99.5). Catalysed by methylglutamate dehydrogenase subunit A: I8N54_04180; methylglutamate dehydrogenase subunit B: I8N54_04195; methylglutamate dehydrogenase subunit C: I8N54_04200; methylglutamate dehydrogenase subunit D: I8N54_04205.
- D-Galacturonate <=> D-Galactaro-1,5-lactone. D-Galacturonate + NAD+ <=> D-Galactaro-1,5-lactone + NADH + H+ (R10841, EC 1.1.1.203). Catalysed by uronate dehydrogenase: I8N54_12610.
- Molybdoenzyme molybdenum cofactor <=> Guanylyl molybdenum cofactor. Molybdoenzyme molybdenum cofactor + GTP <=> Guanylyl molybdenum cofactor + Diphosphate (R11581, EC 2.7.7.77). Catalysed by molybdenum cofactor guanylyltransferase: mobA (I8N54_01190).
- 5-Oxoproline <=> L-Glutamate. ATP + 5-Oxoproline + 2 H2O <=> ADP + Orthophosphate + L-Glutamate (R00251, EC 3.5.2.9). Catalysed by 5-oxoprolinase (ATP-hydrolysing) subunit A: I8N54_14015; 5-oxoprolinase (ATP-hydrolysing) subunit B: pxpB (I8N54_13990); 5-oxoprolinase (ATP-hydrolysing) subunit C: I8N54_13995.
- Propanoate <=> Propanoyl-CoA. ATP + Propanoate + CoA <=> AMP + Diphosphate + Propanoyl-CoA (R00925, EC 6.2.1.1, 6.2.1.17). Catalysed by acetyl-CoA synthetase: acs; propionyl-CoA synthetase: I8N54_01650.
- Propanoate <=> Propanoyl phosphate. ATP + Propanoate <=> ADP + Propanoyl phosphate (R01353, EC 2.7.2.1). Catalysed by acetate kinase: I8N54_02230.
- D-Galactosamine 6-phosphate <=> D-Tagatose 6-phosphate. D-Galactosamine 6-phosphate + H2O <=> D-Tagatose 6-phosphate + Ammonia (R08365, EC 3.5.99.-). Catalysed by D-galactosamine 6-phosphate deaminase/isomerase: I8N54_00985, I8N54_06115.
- D-Tagatose 6-phosphate <=> D-Tagatose 1,6-bisphosphate. D-Tagatose 6-phosphate + ATP <=> D-Tagatose 1,6-bisphosphate + ADP (R03236, EC 2.7.1.11). Catalysed by 6-phosphofructokinase 2: I8N54_03940.
- D-Tagatose 6-phosphate <=> D-Tagatose 1,6-bisphosphate. CTP + D-Tagatose 6-phosphate <=> CDP + D-Tagatose 1,6-bisphosphate (R03237, EC 2.7.1.11). Catalysed by 6-phosphofructokinase 2: I8N54_03940.
- D-Tagatose 6-phosphate <=> D-Tagatose 1,6-bisphosphate. UTP + D-Tagatose 6-phosphate <=> UDP + D-Tagatose 1,6-bisphosphate (R03238, EC 2.7.1.11). Catalysed by 6-phosphofructokinase 2: I8N54_03940.
- D-Tagatose 6-phosphate <=> D-Tagatose 1,6-bisphosphate. ITP + D-Tagatose 6-phosphate <=> IDP + D-Tagatose 1,6-bisphosphate (R03239, EC 2.7.1.11). Catalysed by 6-phosphofructokinase 2: I8N54_03940.
- D-Tagatose 6-phosphate <=> D-Fructose 6-phosphate (R11623, EC 5.1.3.40). Catalysed by D-tagatose 6-phosphate 4-epimerase: I8N54_06795.
- myo-Inositol 4-phosphate <=> myo-Inositol. myo-Inositol 4-phosphate + H2O <=> myo-Inositol + Orthophosphate (R01186, EC 3.1.3.25). Catalysed by myo-inositol-1(or 4)-monophosphatase: I8N54_00360, I8N54_03285, I8N54_13005.
- 4-Aminobutyraldehyde <=> 4-Aminobutanoate. 4-Aminobutyraldehyde + NADP+ + H2O <=> 4-Aminobutanoate + NADPH + H+ (R01986, EC 1.2.1.3). Catalysed by aldehyde dehydrogenase (NAD+): I8N54_15535.
- 4-Aminobutyraldehyde <=> 4-Aminobutanoate. 4-Aminobutyraldehyde + NAD+ + H2O <=> 4-Aminobutanoate + NADH + H+ (R02549, EC 1.2.1.3). Catalysed by aldehyde dehydrogenase (NAD+): I8N54_15535.
- Putrescine <=> N-Acetylputrescine. Acetyl-CoA + Putrescine <=> CoA + N-Acetylputrescine (R01154, EC 2.3.1.57). Catalysed by diamine N-acetyltransferase: I8N54_19010.
- 3,4-Dihydroxymandelaldehyde <=> 3,4-Dihydroxyphenylethyleneglycol. 3,4-Dihydroxyphenylethyleneglycol + NAD+ <=> 3,4-Dihydroxymandelaldehyde + NADH + H+ (R04880, EC 1.1.1.1). Catalysed by S-(hydroxymethyl)glutathione dehydrogenase / alcohol dehydrogenase: I8N54_19670; alcohol dehydrogenase, propanol-preferring: I8N54_11000.
- Creatinine <=> Creatine. Creatinine + H2O <=> Creatine (R01884, EC 3.5.2.10). Catalysed by creatinine amidohydrolase: I8N54_06440, I8N54_14380.
- Creatinine <=> N-Methylhydantoin. Creatinine + H2O <=> N-Methylhydantoin + Ammonia (R02922, EC 3.5.4.21). Catalysed by cytosine/creatinine deaminase: I8N54_12450.
- N-Methylhydantoin <=> N-Carbamoylsarcosine. ATP + N-Methylhydantoin + 2 H2O <=> ADP + Orthophosphate + N-Carbamoylsarcosine (R03187, EC 3.5.2.14). Catalysed by N-methylhydantoinase A: I8N54_03015, I8N54_03070; N-methylhydantoinase B: I8N54_03010, I8N54_03075.
- L-Glutamate 5-semialdehyde <=> L-Glutamate. L-Glutamate 5-semialdehyde + NAD+ + H2O <=> L-Glutamate + NADH + H+ (R00245, EC 1.2.1.88). Catalysed by RHH-type transcriptional regulator, proline utilization regulon repressor / proline dehydrogenase / delta 1-pyrroline-5-carboxylate dehydrogenase: putA.
- 3'-Phosphoadenylyl sulfate <=> Adenylyl sulfate. 3'-Phosphoadenylyl sulfate + H2O <=> Adenylyl sulfate + Orthophosphate (R00508, EC 3.1.3.7). Catalysed by 3'(2'), 5'-bisphosphate nucleotidase: cysQ (I8N54_19110).
- D-Tagatose <=> D-Tagatose 6-phosphate. ATP + D-Tagatose <=> ADP + D-Tagatose 6-phosphate (R02927, EC 2.7.1.101). Catalysed by tagatose kinase: I8N54_15050.
- D-Galactose <=> D-Galactono-1,4-lactone. D-Galactose + NAD+ <=> D-Galactono-1,4-lactone + NADH + H+ (R01094, EC 1.1.1.48). Catalysed by D-galactose 1-dehydrogenase: I8N54_02190; galactose dehydrogenase: I8N54_16550.
- D-Galactose <=> D-Galactono-1,4-lactone. D-Galactose + NADP+ <=> D-Galactono-1,4-lactone + NADPH + H+ (R01097, EC 1.1.1.120, 1.1.1.48). Catalysed by D-galactose 1-dehydrogenase: I8N54_02190; galactose dehydrogenase: I8N54_16550.
- UDP-L-arabinose <=> UDP-L-arabinofuranose (R09009, EC 5.4.99.9). Catalysed by UDP-galactopyranose mutase: I8N54_20035.
- Arabinan <=> L-Arabinose. Arabinan + H2O <=> Arabinan + L-Arabinose (R01762, EC 3.2.1.55). Catalysed by alpha-L-arabinofuranosidase: I8N54_02215, I8N54_12915, I8N54_18335.
- Lactose <=> alpha-D-Glucose + D-Galactose. Lactose + H2O <=> alpha-D-Glucose + D-Galactose (R01678, EC 3.2.1.23). Catalysed by beta-galactosidase: I8N54_04590, I8N54_13130.
- Raffinose <=> Sucrose. Raffinose + H2O <=> D-Galactose + Sucrose (R01103, EC 3.2.1.22). Catalysed by alpha-galactosidase: I8N54_07810, I8N54_18830, I8N54_18840.
- Melibiose <=> D-Glucose. Melibiose + H2O <=> D-Galactose + D-Glucose (R01101, EC 3.2.1.22). Catalysed by alpha-galactosidase: I8N54_07810, I8N54_18830, I8N54_18840.
- D-Gal alpha 1->6D-Gal alpha 1->6D-Glucose <=> D-Galactose. D-Gal alpha 1->6D-Gal alpha 1->6D-Glucose + H2O <=> D-Galactose + Melibiose (R05549, EC 3.2.1.22). Catalysed by alpha-galactosidase: I8N54_07810, I8N54_18830, I8N54_18840.
- Raffinose <=> Stachyose. Stachyose + H2O <=> Raffinose + D-Galactose (R03634, EC 3.2.1.22). Catalysed by alpha-galactosidase: I8N54_07810, I8N54_18830, I8N54_18840.
- sn-Glycerol 3-phosphate <=> Glycerone phosphate. sn-Glycerol 3-phosphate + NAD+ <=> Glycerone phosphate + NADH + H+ (R00842, EC 1.1.1.94). Catalysed by glycerol-3-phosphate dehydrogenase (NAD(P)+): I8N54_18535.
- sn-Glycerol 3-phosphate <=> Glycerone phosphate. sn-Glycerol 3-phosphate + NADP+ <=> Glycerone phosphate + NADPH + H+ (R00844, EC 1.1.1.94). Catalysed by glycerol-3-phosphate dehydrogenase (NAD(P)+): I8N54_18535.
- sn-Glycerol 3-phosphate <=> Glycerol. ATP + Glycerol <=> ADP + sn-Glycerol 3-phosphate (R00847, EC 2.7.1.30). Catalysed by glycerol kinase: glpK (I8N54_10180).
- sn-Glycerol 3-phosphate <=> Glycerone phosphate. sn-Glycerol 3-phosphate + FAD <=> Glycerone phosphate + FADH2 (R00848, EC 1.1.5.3). Catalysed by glycerol-3-phosphate dehydrogenase: glpD (I8N54_07835).
- sn-Glycerol 3-phosphate <=> 1-Acyl-sn-glycerol 3-phosphate. Acyl phosphate + sn-Glycerol 3-phosphate <=> 1-Acyl-sn-glycerol 3-phosphate + Orthophosphate (R12241, EC 2.3.1.275). Catalysed by acyl phosphate:glycerol-3-phosphate acyltransferase: plsY (I8N54_01215).
- N-Acetyl-D-glucosamine 6-phosphate <=> D-Glucosamine 6-phosphate. N-Acetyl-D-glucosamine 6-phosphate + H2O <=> D-Glucosamine 6-phosphate + Acetate (R02059, EC 3.5.1.25). Catalysed by N-acetylglucosamine-6-phosphate deacetylase: I8N54_00975.
- Lactosylceramide <=> Globotriaosylceramide. H2O + Globotriaosylceramide <=> D-Galactose + Lactosylceramide (R05961, EC 3.2.1.22). Catalysed by alpha-galactosidase: I8N54_07810, I8N54_18830, I8N54_18840.
- Globotriaosylceramide <=> Globoside. H2O + Globoside <=> N-Acetyl-D-galactosamine + Globotriaosylceramide (R05963, EC 3.2.1.52). Catalysed by hexosaminidase: I8N54_06110.
- GM3 <=> GM2. GM2 + H2O <=> GM3 + N-Acetyl-D-galactosamine (R06004, EC 3.2.1.52). Catalysed by hexosaminidase: I8N54_06110.
- 5-Dehydro-4-deoxy-D-glucuronate <=> (4S)-4,6-Dihydroxy-2,5-dioxohexanoate (R04383, EC 5.3.1.17). Catalysed by 4-deoxy-L-threo-5-hexosulose-uronate ketol-isomerase: kduI (I8N54_02110).
- CDP-diacylglycerol <=> Phosphatidylglycerophosphate. CDP-diacylglycerol + sn-Glycerol 3-phosphate <=> CMP + Phosphatidylglycerophosphate (R01801, EC 2.7.8.5). Catalysed by CDP-diacylglycerol---glycerol-3-phosphate 3-phosphatidyltransferase: pgsA (I8N54_17505).
- Phosphatidylglycerophosphate <=> Phosphatidylglycerol. Phosphatidylglycerophosphate + H2O <=> Phosphatidylglycerol + Orthophosphate (R02029, EC 3.1.3.27). Catalysed by phosphatidylglycerophosphatase A: I8N54_09565.
- D-Glucose 6-phosphate <=> D-Glucose. ATP + D-Glucose <=> ADP + D-Glucose 6-phosphate (R00299, EC 2.7.1.2). Catalysed by glucokinase: I8N54_09885.
- D-Glucose 6-phosphate <=> D-Fructose 6-phosphate (R00771, EC 5.3.1.9). Catalysed by glucose-6-phosphate isomerase: pgi.
- D-Ornithine <=> 5-Amino-2-oxopentanoic acid. D-Ornithine + 2-Oxo acid <=> 5-Amino-2-oxopentanoic acid + D-Amino acid (R02459, EC 2.6.1.21). Catalysed by D-alanine transaminase: I8N54_17375.
- Lactosylceramide <=> Glucosylceramide. Lactosylceramide + H2O <=> Glucosylceramide + D-Galactose (R03355, EC 3.2.1.23). Catalysed by beta-galactosidase: I8N54_04590, I8N54_13130.
- Lactosylceramide sulfate <=> Gangliotriaosylceramide-II3 sulfate. Gangliotriaosylceramide-II3 sulfate + H2O <=> Lactosylceramide sulfate + N-Acetyl-D-galactosamine (R12963, EC 3.2.1.52). Catalysed by hexosaminidase: I8N54_06110.
- Glutathione <=> Cys-Gly. Glutathione + H2O <=> Cys-Gly + L-Glutamate (R00494, EC 3.4.19.13). Catalysed by gamma-glutamyltranspeptidase / glutathione hydrolase: ggt (I8N54_00565).
- Cys-Gly <=> Glycine + L-Cysteine. Cys-Gly + H2O <=> L-Cysteine + Glycine (R00899, EC 3.4.11.1, 3.4.11.2). Catalysed by leucyl aminopeptidase: I8N54_11150, I8N54_19695; aminopeptidase N: pepN (I8N54_05250).
- Glutathione <=> (5-L-Glutamyl)-L-amino acid. Glutathione + L-Amino acid <=> Cys-Gly + (5-L-Glutamyl)-L-amino acid (R01262, EC 2.3.2.2). Catalysed by gamma-glutamyltranspeptidase / glutathione hydrolase: ggt.
- Glutathione <=> R-S-Glutathione. RX + Glutathione <=> Halide + R-S-Glutathione (R03522, EC 2.5.1.18). Catalysed by glutathione S-transferase: I8N54_00175, I8N54_01795, I8N54_15380, I8N54_18800, I8N54_19425.
- R-S-Glutathione <=> R-S-Cysteinylglycine. R-S-Glutathione + H2O <=> R-S-Cysteinylglycine + L-Glutamate (R03916, EC 2.3.2.2). Catalysed by gamma-glutamyltranspeptidase / glutathione hydrolase: ggt.
- R-S-Cysteinylglycine <=> S-Substituted L-cysteine. R-S-Cysteinylglycine + H2O <=> S-Substituted L-cysteine + Glycine (R04951, EC 3.4.11.1, 3.4.11.2). Catalysed by leucyl aminopeptidase: I8N54_11150, I8N54_19695; aminopeptidase N: pepN.
- Glutathione disulfide <=> Glutathione. 2 Glutathione + NADP+ <=> Glutathione disulfide + NADPH + H+ (R00115, EC 1.8.1.7). Catalysed by glutathione reductase (NADPH): gor (I8N54_06200).
- Glutathione <=> 5-Oxoproline + Cys-Gly. Glutathione <=> Cys-Gly + 5-Oxoproline (R11861, EC 4.3.2.7). Catalysed by glutathione-specific gamma-glutamylcyclotransferase: I8N54_01860, I8N54_14955.
- Glutathione disulfide <=> Glutathione. Hydrogen peroxide + 2 Glutathione <=> Glutathione disulfide + 2 H2O (R00274, EC 1.11.1.9). Catalysed by glutathione peroxidase: I8N54_12200.
- Glutathione disulfide <=> Glutathione. 2 Glutathione + ROOH <=> Glutathione disulfide + H2O + ROH (R12578, EC 1.11.1.27). Catalysed by glutaredoxin/glutathione-dependent peroxiredoxin: I8N54_17830.
- Nitroalkane <=> Nitrite. Ethylnitronate + Oxygen + Reduced FMN <=> Acetaldehyde + Nitrite + FMN + H2O (R00025, EC 1.13.12.16). Catalysed by nitronate monooxygenase: I8N54_11255.
- Peptide <=> L-Proline. Peptide + H2O <=> L-Proline + Peptide (R00135, EC 3.4.11.5). Catalysed by proline iminopeptidase: pip (I8N54_19385).
- 4-Hydroxy-2-oxoglutarate <=> Glyoxylate. 4-Hydroxy-2-oxoglutarate <=> Pyruvate + Glyoxylate (R00470, EC 4.1.3.42). Catalysed by 2-dehydro-3-deoxyphosphogluconate aldolase / (4S)-4-hydroxy-2-oxoglutarate aldolase: eda.
- L-Asparagine <=> L-Aspartate. L-Asparagine + H2O <=> L-Aspartate + Ammonia (R00485, EC 3.5.1.1). Catalysed by L-asparaginase / beta-aspartyl-peptidase: I8N54_06995.
